Propanoate metabolism in Streptococcus mutans TCI 191
Subsystem of AGORA2 Streptococcus mutans TCI 191, a genome-scale metabolic model of Streptococcus mutans TCI 191, version 2.01. It holds 8 reactions and 15 genes.

1. 2-Hydroxybutyrate:NAD+ Oxidoreductase (2HBO), EC 1.1.1.27
   2-Hydroxybutyrate + Nicotinamide adenine dinucleotide <=> 2-Oxobutanoate + proton + Nicotinamide adenine dinucleotide - reduced  (cytosol)
   Genes: I6L88_RS03870 or K9I_RS0104855

2. 2-Oxobutanoate formate lyase (OBTFL), EC 2.3.1.54
   2-Oxobutanoate + Coenzyme A => Formate + Propanoyl-CoA  (cytosol)
   Genes: K9I_RS0102090 or K9I_RS0101675

3. Phosphate acetyltransferase (PTA2), EC 2.3.1.8
   hydrogenphosphate + Propanoyl-CoA => Coenzyme A + Propanoyl phosphate  (cytosol)
   Genes: K9I_RS0104515 or WP_002265025.1

4. Propionate kinase (PPAKr), EC 2.7.2.1
   ADP + Propanoyl phosphate <=> ATP + Propionate  (cytosol)
   Genes: K9I_RS01000000109605 or WP_032506291.1 or K9I_RS0108540 or I6L88_RS00060

5. S 2 Methyl 3 oxopropanoyl CoA pyruvate carboxyltransferase (PYRCT)
   (S)-methylmalonyl-CoA(5-) + Pyruvate <=> Oxaloacetate + Propanoyl-CoA  (cytosol)
   Genes: K9I_RS0103695 or WP_002265298.1

6. Malonyl CoA pyruvate carboxytransferase (MALCOAPYRCT)
   Malonyl-CoA + Pyruvate <=> Acetyl-CoA + Oxaloacetate  (cytosol)
   Genes: K9I_RS0103695 or WP_002265298.1

7. ATP:branched-chain-fatty-acid 1-phosphotransferase (BFAPT)
   ATP + proton + Isobutyrate, 2-Methylpropanoate <=> 2-Methylpropanoyl phosphate + ADP  (cytosol)
   Genes: WP_002264078.1

8. 3-Oxopropanoate:NADP+ oxidoreductase (decarboxylating, CoA-acetylating) (MMSAD5)
   Coenzyme A + 3-oxopropanoate + Nicotinamide adenine dinucleotide phosphate <=> proton + Malonyl-CoA + Nicotinamide adenine dinucleotide phosphate - reduced  (cytosol)
   Genes: K9I_RS0104260 or WP_002264294.1